AGORA2 Enterococcus faecalis TX0855: Pyrimidine synthesis
Organism: Enterococcus faecalis TX0855
22 reactions and 18 genes.

1. Carbamoyl-Phosphate Synthase (Glutamine-Hydrolysing), EC 6.3.5.5
   2 ATP + L-glutamine + H2O + Bicarbonate → 2 ADP + Carbamoyl phosphate + L-glutamate + 2 H+ + phosphate  (cytosol)
   Genes: 749511.3.1694_4.peg or 749511.3.1695_1.peg
   Rhea 18636; KEGG R00575; MetaNetX MNXR96485

2. aspartate carbamoyltransferase, EC 2.1.3.2
   L-aspartate + Carbamoyl phosphate → N-Carbamoyl-L-aspartate + H+ + phosphate  (cytosol)
   Genes: 749511.3.1692_5.peg
   Rhea 20016; KEGG R01397; MetaNetX MNXR96080

3. Dihydroorotase, EC 3.5.2.3
   (S)-dihydroorotate + H2O ⇌ N-Carbamoyl-L-aspartate + H+  (cytosol)
   Genes: 749511.3.1693_6.peg
   Rhea 24299; KEGG R01993; MetaNetX MNXR97428

4. CTP Synthase (Glutamine), EC 6.3.4.2
   ATP + L-glutamine + H2O + UTP → ADP + CTP + L-glutamate + 2 H+ + phosphate  (cytosol)
   Genes: 749511.3.2392_19.peg
   Rhea 26429; KEGG R00573; MetaNetX MNXR96945

5. Fumarate dependent DHORD, EC 1.3.98.1
   (S)-dihydroorotate + Fumarate → Orotate + Succinate  (cytosol)
   Genes: 749511.3.347_8.peg or 749511.3.840_9.peg

6. Orotidine-5-phosphate pyrophosphate phosphoribosyltransferase, EC 2.4.2.10
   Orotate + 5-Phospho-alpha-D-ribose 1-diphosphate → Orotidine 5-phosphate + Diphosphate  (cytosol)
   Genes: 749511.3.1699_13.peg
   MetaNetX MNXR69599

7. Orotidine-5-Phosphate Decarboxylase, EC 4.1.1.23
   H+ + Orotidine 5-phosphate → CO2 + UMP  (cytosol)
   Genes: 749511.3.1698_14.peg
   Rhea 11599; KEGG R00965; MetaNetX MNXR102190

8. Uridine Kinase (ATP:Uridine), EC 2.7.1.213, 2.7.1.48
   ATP + Uridine → ADP + H+ + UMP  (cytosol)
   Genes: HMPREF9514_RS04475 or WP_002355702.1
   KEGG R00964; MetaNetX MNXR105162

9. cytidine kinase (dCTP:Cytidine), EC 2.7.1.48
   Cytidine + dCTP → CMP + dCDP + H+  (cytosol)
   Genes: HMPREF9514_RS04475
   MetaNetX MNXR73903

10. cytidine kinase (dUTP:Cytidine), EC 2.7.1.48
   Cytidine + dUTP → CMP + dUDP + H+  (cytosol)
   Genes: HMPREF9514_RS04475
   MetaNetX MNXR73904

11. cytidine kinase (dATP:Cytidine), EC 2.7.1.48
   Cytidine + dATP → CMP + dADP + H+  (cytosol)
   Genes: HMPREF9514_RS04475
   MetaNetX MNXR59265

12. cytidine kinase (dGTP:Cytidine), EC 2.7.1.48
   Cytidine + dGTP → CMP + dGDP + H+  (cytosol)
   Genes: HMPREF9514_RS04475
   MetaNetX MNXR73843

13. cytidine kinase (dTTP:Cytidine), EC 2.7.1.48
   Cytidine + dTTP → CMP + dTDP + H+  (cytosol)
   Genes: HMPREF9514_RS04475
   MetaNetX MNXR73844

14. uridine kinase (GTP:Uridine), EC 2.7.1.48
   GTP + Uridine → GDP + H+ + UMP  (cytosol)
   Genes: HMPREF9514_RS04475 or WP_002355702.1
   KEGG R00968; MetaNetX MNXR105163

15. uridine kinase (ITP:Uridine), EC 2.7.1.48
   ITP(3-) + Uridine → H+ + IDP(3-) + UMP  (cytosol)
   Genes: HMPREF9514_RS04475 or WP_002355702.1
   KEGG R00970; MetaNetX MNXR105164

16. uridine kinase (UTP:Uridine), EC 2.7.1.48
   Uridine + UTP → H+ + UDP + UMP  (cytosol)
   Genes: HMPREF9514_RS04475
   MetaNetX MNXR73712

17. uridine kinase (dCTP:Uridine), EC 2.7.1.48
   dCTP + Uridine → dCDP + H+ + UMP  (cytosol)
   Genes: HMPREF9514_RS04475
   MetaNetX MNXR73895

18. uridine kinase (dUTP:Uridine), EC 2.7.1.48
   dUTP + Uridine → dUDP + H+ + UMP  (cytosol)
   Genes: HMPREF9514_RS04475
   MetaNetX MNXR73896

19. uridine kinase (dATP:Uridine), EC 2.7.1.48
   dATP + Uridine → dADP + H+ + UMP  (cytosol)
   Genes: HMPREF9514_RS04475
   MetaNetX MNXR59266

20. uridine kinase (dGTP:Uridine), EC 2.7.1.48
   dGTP + Uridine → dGDP + H+ + UMP  (cytosol)
   Genes: HMPREF9514_RS04475
   MetaNetX MNXR73814

21. uridine kinase (dTTP:Uridine), EC 2.7.1.48
   dTTP + Uridine → dTDP + H+ + UMP  (cytosol)
   Genes: HMPREF9514_RS04475
   MetaNetX MNXR73845

22. yUMP synthetase, EC 4.2.1.70
   alpha-D-Ribose 5-phosphate + uracil ⇌ H2O + Pseudouridine 5-phosphate  (cytosol)
   Genes: (HMPREF9514_RS14125 and (HMPREF9514_RS18000 or HMPREF9514_RS17695)) or (HMPREF9514_RS12415 and unknown gene and HMPREF9514_RS09595 and unknown genes and (WP_002357624.1 or HMPREF9514_RS13275))
   MetaNetX MNXR70083